One subsystem of The Consensus Genome-Scale Metabolic Model of Yeast (hongzhonglu/digital_cell_course), a genome-scale metabolic model of Saccharomyces cerevisiae S288C: 27 reactions and 13 genes.

reaction | equation | compartment | EC | gene rule | PMID
acyl-CoA:sterol acyltransferase (oleoyl-CoA:episterol), ER membrane | oleoyl-CoA + episterol <-> CoA + episteryl oleate | endoplasmic reticulum membrane | 2.3.1.26 | ARE1 | 10672016
acyl-CoA:sterol acyltransferase (oleoyl-CoA:ergosterol), ER membrane | oleoyl-CoA + ergosterol -> CoA + ergosteryl oleate | endoplasmic reticulum membrane | 2.3.1.26 | ARE1 or ARE2 | 10672016
acyl-CoA:sterol acyltransferase (oleoyl-CoA:fecosterol), ER membrane | oleoyl-CoA + fecosterol <-> CoA + fecosteryl oleate | endoplasmic reticulum membrane | 2.3.1.26 | ARE1 | 10672016
acyl-CoA:sterol acyltransferase (oleoyl-CoA:lanosterol), ER membrane | oleoyl-CoA + lanosterol -> CoA + lanosteryl oleate | endoplasmic reticulum membrane | 2.3.1.26 | ARE1 | 10672016
acyl-CoA:sterol acyltransferase (oleoyl-CoA:zymosterol), ER membrane | oleoyl-CoA + zymosterol <-> CoA + zymosteryl oleate | endoplasmic reticulum membrane | 2.3.1.26 | ARE1 | 10672016
acyl-CoA:sterol acyltransferase (palmitoleoyl-CoA:episterol), ER membrane | palmitoleoyl-CoA(4-) + episterol <-> CoA + episteryl palmitoleate | endoplasmic reticulum membrane | 2.3.1.26 | ARE1 | 10672016
acyl-CoA:sterol acyltransferase (palmitoleoyl-CoA:ergosterol), ER membrane | palmitoleoyl-CoA(4-) + ergosterol <-> CoA + ergosteryl palmitoleate | endoplasmic reticulum membrane | 2.3.1.26 | ARE1 or ARE2 | 10672016
acyl-CoA:sterol acyltransferase (palmitoleoyl-CoA:fecosterol), ER membrane | palmitoleoyl-CoA(4-) + fecosterol <-> CoA + fecosteryl palmitoleate | endoplasmic reticulum membrane | 2.3.1.26 | ARE1 | 10672016
acyl-CoA:sterol acyltransferase (palmitoleoyl-CoA:lanosterol), ER membrane | palmitoleoyl-CoA(4-) + lanosterol <-> CoA + lanosteryl palmitoleate | endoplasmic reticulum membrane | 2.3.1.26 | ARE1 | 10672016
acyl-CoA:sterol acyltransferase (palmitoleoyl-CoA:zymosterol), ER membrane | palmitoleoyl-CoA(4-) + zymosterol <-> CoA + zymosteryl palmitoleate | endoplasmic reticulum membrane | 2.3.1.26 | ARE1 | 10672016
C-8 sterol isomerase | fecosterol -> episterol | cytoplasm | 5.-.-.- | ERG2 | -
C-s24 sterol reductase | ergosta-5,7,22,24(28)-tetraen-3beta-ol + H+ + NADPH -> ergosterol + NADP(+) | endoplasmic reticulum | 1.3.1.71 | ERG4 | -
lanosterol synthase | (S)-2,3-epoxysqualene -> lanosterol | cytoplasm | 5.4.99.7 | ERG7 | -
cytochrome P450 lanosterol 14-alpha-demethylase (NADP) | 2 H+ + lanosterol + 3 NADPH + 3 oxygen -> 4,4-dimethyl-5alpha-cholesta-8,14,24-trien-3beta-ol + formate + 4 H2O + 3 NADP(+) | cytoplasm | 1.14.13.70, 1.6.2.4 | ERG11 and NCP1 | 10622712
C-14 sterol reductase | 4,4-dimethyl-5alpha-cholesta-8,14,24-trien-3beta-ol + H+ + NADPH -> 14-demethyllanosterol + NADP(+) | cytoplasm | 1.3.1.70 | ERG24 | -
C-4 sterol methyl oxidase (4,4-dimethylzymosterol) | 14-demethyllanosterol [cytoplasm] + 5 H+ [cytoplasm] + 3 oxygen [cytoplasm] + 6 Ferrocytochrome b5 [endoplasmic reticulum membrane] -> 4beta-methylzymosterol-4alpha-carboxylic acid [cytoplasm] + 4 H2O [cytoplasm] + 6 Ferricytochrome b5 [endoplasmic reticulum membrane] | several | 1.14.13.72 | ERG25 | -
C-3 sterol dehydrogenase (4-methylzymosterol) | 4beta-methylzymosterol-4alpha-carboxylic acid + NAD -> 3-dehydro-4-methylzymosterol + CO2 + NADH | cytoplasm | 1.1.1.170 | ERG26 | -
C-3 sterol keto reductase (4-methylzymosterol) | 3-dehydro-4-methylzymosterol + H+ + NADPH -> 4alpha-methylzymosterol + NADP(+) | cytoplasm | 1.1.1.270 | ERG27 | -
C-4 methyl sterol oxidase | 4alpha-methylzymosterol + H+ + NADPH + oxygen -> H2O + NADP(+) + zymosterol intermediate 1a | cytoplasm | 1.14.13.72 | ERG25 | -
C-3 sterol dehydrogenase | NADP(+) + zymosterol intermediate 1c -> CO2 + NADPH + zymosterol intermediate 2 | cytoplasm | 1.1.1.170 | ERG26 | 22194828
C-3 sterol keto reductase (zymosterol) | H+ + NADPH + zymosterol intermediate 2 -> NADP(+) + zymosterol | cytoplasm | 1.1.1.270 | ERG27 | -
cholestenol delta-isomerase, lumped reaction | oxygen + S-adenosyl-L-methionine + zymosterol -> ergosta-5,7,22,24(28)-tetraen-3beta-ol + H+ + 2 H2O + S-adenosyl-L-homocysteine | cytoplasm | - | - | -
C-4 methyl sterol oxidase | H+ + NADPH + oxygen + zymosterol intermediate 1a -> 2 H2O + NADP(+) + zymosterol intermediate 1b | cytoplasm | 1.14.13.72 | ERG25 | -
C-4 methyl sterol oxidase | NADPH + oxygen + zymosterol intermediate 1b -> H2O + NADP(+) + zymosterol intermediate 1c | cytoplasm | 1.14.13.72 | ERG25 | 22194828
squalene epoxidase (NAD) | H+ + NADH + oxygen + squalene -> (S)-2,3-epoxysqualene + H2O + NAD | endoplasmic reticulum | 1.14.14.17 | ERG1 | 10622712
squalene epoxidase (NADP) | H+ + NADPH + oxygen + squalene -> (S)-2,3-epoxysqualene + H2O + NADP(+) | endoplasmic reticulum | 1.14.14.17 | ERG1 | 10622712
squalene synthase | 2 farnesyl diphosphate + H+ + NADPH -> 2 diphosphate + NADP(+) + squalene | cytoplasm | 2.5.1.21 | ERG9 | -

Subsystem: Steroid biosynthesis